One subsystem of KBase model GCF_000008685.2, a genome-scale metabolic model of Borreliella burgdorferi B31: 8 reactions and 1 gene.
The model file names no subsystems; reactions are grouped by the subsystem or pathway that their identifiers have in BiGG, VMH, KEGG or MetaCyc, so a group may be only a fragment of its pathway.

reaction | equation | compartment | EC | gene rule | PMID
5,10-Methylenetetrahydrofolate:glycine hydroxymethyltransferase | H2O + Glycine + 5-10-Methylenetetrahydrofolate <=> L-Serine + Tetrahydrofolate | cytosol | 2.1.2.1 | BB_0601 | -
L-serine hydro-lyase [adding 1-C-(indol-3-yl)glycerol 3-phosphate; L-tryptophan and glyceraldehyde-3-phosphate-forming] | L-Serine + Indoleglycerol phosphate => H2O + L-Tryptophan + Glyceraldehyde3-phosphate | cytosol | 4.2.1.20 | - | -
ATP:(R)-glycerate 3-phosphotransferase | ADP + H+ + 3-Phosphoglycerate => ATP + Glycerate | cytosol | 2.7.1.31 | - | -
Succinyl-CoA:glycine C-succinyl-transferase(decarboxylating) | Glycine + H+ + Succinyl-CoA => CoA + CO2 + 5-Aminolevulinate | cytosol | 2.3.1.37 | - | -
ATP:L-aspartate 4-phosphotransferase | ATP + L-Aspartate => ADP + 4-Phospho-L-aspartate | cytosol | 2.7.2.4 | - | -
L-Aspartate-4-semialdehyde:NADP+ oxidoreductase (phosphorylating) | NADPH + H+ + 4-Phospho-L-aspartate => NADP + Phosphate + L-Aspartate4-semialdehyde | cytosol | 1.2.1.11 | - | -
L-serine ammonia-lyase | NH3 + Pyruvate => L-Serine | cytosol | 4.2.1.13, 4.3.1.17, 4.3.1.19 | - | -
L-threonine ammonia-lyase (2-oxobutanoate-forming) | L-Threonine => NH3 + 2-Oxobutyrate | cytosol | 4.3.1.19 | - | -

Subsystem: Glycine, serine and threonine metabolism